AGORA2 Fusobacterium sp 4 8: Methionine and cysteine metabolism
Organism: Fusobacterium sp 4 8
11 reactions and 14 genes.

1. S-adenosylhomocysteine nucleosidase reversible, EC 3.2.2.9
   S-Adenosyl-L-homocysteine + H2O <-> Adenine + S-Ribosyl-L-homocysteine  (cytosol)
   Genes: 469607.5.peg.997 and 469607.5.peg.997
   MetaNetX MNXR579

2. S-ribosylhomocysteine cleavage enzyme, EC 4.4.1.21
   S-Ribosyl-L-homocysteine -> 4,5-dihydroxy-2,3-pentanedione + L-homocysteine  (cytosol)
   Genes: 469607.5.peg.1195
   MetaNetX MNXR4623

3. Cystathionine Beta-Synthase, EC 4.2.1.22
   L-homocysteine + L-serine -> L-cystathionine + H2O  (cytosol)
   Genes: 469607.3.1371_5.peg or 469607.3.1374_5.peg or 469607.3.818_5.peg
   Rhea 10115; KEGG R01290; MetaNetX MNXR97019

4. cystathionine b-lyase, EC 4.4.1.8
   L-cystathionine + H2O -> L-homocysteine + Ammonium + Pyruvate  (cytosol)
   Genes: 469607.3.1229_18.peg
   MetaNetX MNXR93712

5. Methionine Synthase, EC 2.1.1.13
   5-Methyltetrahydrofolate + L-homocysteine -> H+ + L-methionine + 5,6,7,8-Tetrahydrofolate  (cytosol)
   Genes: 469607.3.438.peg
   Rhea 11175; KEGG R00946; MetaNetX MNXR101481

6. Methionine Adenosyltransferase, EC 2.5.1.6
   ATP + H2O + L-methionine -> S-Adenosyl-L-methionine + phosphate + Diphosphate  (cytosol)
   Genes: 469607.5.peg.596
   Rhea 21083; KEGG R00177; MetaNetX MNXR101407

7. L-methionine-S-oxide reductase, reversible, EC 1.8.4.13, 1.8.4.14
   L-Methionine Sulfoxide + Reduced thioredoxin <-> H2O + L-methionine + Oxidized thioredoxin  (cytosol)
   Genes: 469607.5.peg.1385 or 469607.5.peg.471
   MetaNetX MNXR83306

8. cysteine synthase (Thiosulfate), EC 2.5.1.47
   O-Acetyl-L-serine + Reduced thioredoxin + thiosulfate(2-) <-> Acetate + L-cysteine + H+ + Sulfite + Oxidized thioredoxin  (cytosol)
   Genes: 469607.5.peg.1372 or 469607.5.peg.1375 or 469607.5.peg.819
   MetaNetX MNXR82091

9. Cysteine Desulfhydrase, EC 4.4.1.1
   L-cysteine + H2O -> Hydrogen sulfide + Ammonium + Pyruvate  (cytosol)
   MetaNetX MNXR82085

10. cysteine synthase, EC 2.5.1.47
   O-Acetyl-L-serine + Hydrogen sulfide -> Acetate + L-cysteine + H+  (cytosol)
   Genes: 469607.3.1371_5.peg or 469607.3.1374_5.peg or 469607.3.818_5.peg
   MetaNetX MNXR30965

11. L-Serine Ammonia-Lyase Ec:4.3.1.17
   L-serine -> Ammonium + Pyruvate  (cytosol)
   Genes: 469607.5.peg.1329
   MetaNetX MNXR84190